Pyrimidine metabolism in Klebsiella oxytoca
Subsystem of 571.706 (emmamglass/ProbioticsAndWomensHealth), a genome-scale metabolic model of Klebsiella oxytoca. It holds 80 reactions and 83 genes.
The model file names no subsystems; reactions are grouped by the subsystem or pathway that their identifiers have in BiGG, VMH, KEGG or MetaCyc, so a group may be only a fragment of its pathway.
The model names genes by KEGG entries, such as kox:KOX_16980. These are probably homologs, not this organism's own genes.

reaction | equation | compartment | EC | gene rule | PMID
3-Hydroxypropionate:Nadp+ Oxidoreductase | Hydracrylic acid + NADP ⇌ 3-Oxopropanoate + NADPH + H+ | cytosol | 1.1.1.-, 1.1.1.298 | kox:KOX_16980 or kox:KOX_21490 | -
R09983 | H2O + H+ + (2Z)-3-aminoprop-2-enoate ⇌ NH3 + 3-Oxopropanoate | cytosol | 3.5.1.- | koc:AB185_25145 or kox:KOX_16985 | -
CARBPSYN-RXN | L-Glutamine + H2CO3 + H2O + 2 ATP → Carbamoylphosphate + 2 ADP + Phosphate + L-Glutamate + 2 H+ | cytosol | 6.3.5.5 | kpe:KPK_4708 or koe:A225_0840 or haxi:HAALTHF_04080n | -
ASPCARBTRANS-RXN | L-Aspartate + Carbamoylphosphate → Phosphate + H+ + N-Carbamoyl-L-aspartate | cytosol | 2.1.3.2 | klw:DA718_25790 or kox:KOX_09290 or smag:AN936_04810 | -
Dihydroorotase | N-Carbamoyl-L-aspartate + H+ ⇌ S-Dihydroorotate + H2O | cytosol | 3.5.2.3 | koc:AB185_08700 or kom:HR38_07900 or koe:A225_2291 | -
(S)-Dihydroorotate:Nad+ Oxidoreductase | NAD + S-Dihydroorotate ⇌ NADH + H+ + Orotate | cytosol | 1.3.1.14, 1.3.3.2 | acia:SE86_04515 or mma:MM_1745 | -
OPRT | Orotidylic acid + PPi + H+ ⇌ PRPP + Orotate | cytosol | 2.4.2.10 | klw:DA718_00740 | -
UMP diphosphorylase | Uracil + PRPP → PPi + H+ + UMP | cytosol | 2.4.2.9 | kox:KOX_27140 | -
Rxnqt-4150 | UMP + H2O → Uridine + Phosphate | cytosol | 3.1.3.5 | bih:BIP78_1623 or koe:A225_0636 or csh:Closa_3590 or bln:Blon_2163 or kox:KOX_04655 or kox:KOX_10270 or kox:KOX_01045 or kox:KOX_13075 | -
Cytidine Deaminase | H2O + H+ + Cytidine ⇌ NH3 + Uridine | cytosol | 3.5.4.5 | koe:A225_4043 or dau:Daud_2046 | -
Uridine:Phosphate Alpha-D-Ribosyltransferase | Phosphate + Uridine ⇌ Uracil + Ribose 1-phosphate | cytosol | 2.4.2.2, 2.4.2.3 | kox:KOX_07495 or kox:KOX_07765 or kpn:KPN_00335 | -
5-ribosyluracil 5-phosphate synthetase | Uracil + ribose-5-phosphate ⇌ Pseudouridine 5'-phosphate + H2O | cytosol | 3.2.-.-, 4.2.1.70 | koe:A225_4059 | -
ATP:pseudouridine 5'-phosphotransferase | Pseudouridine + ATP ⇌ ADP + H+ + Pseudouridine 5'-phosphate | cytosol | 2.7.1.83 | kox:KOX_25805 or koe:A225_4057 | -
deoxyuridine:orthophosphate 2-deoxy-D-ribosyltransferase | Phosphate + Deoxyuridine ⇌ Uracil + deoxyribose-1-phosphate | cytosol | 2.4.2.1, 2.4.2.23, 2.4.2.3 | apv:Apar_0977 or kox:KOX_07495 or kox:KOX_07765 or kox:KOX_10320 or kox:KOX_10310 | -
Uracil,Fmnh2:Oxygen Oxidoreductase (Uracil Hydroxylating, Ring-Opening) | O2 + Uracil + FMNH2 → (2Z)-3-(carbamoylamino)prop-2-eneperoxoic acid + FMN | cytosol | 1.14.99.46 | koc:AB185_25130 or koc:AB185_25155 | -
(Z)-3-ureidoacrylate-peracid amidohydrolase | (2Z)-3-(carbamoylamino)prop-2-eneperoxoic acid + H2O ⇌ (2Z)-3-aminoprop-2-eneperoxoic acid + H+ + Carbamate | cytosol | 3.5.1.-, 3.5.1.110 | aht:ANTHELSMS3_02580 or pri:PRIO_2645 or kox:KOX_16995 | -
Thymidine:Phosphate Deoxy-Alpha-D-Ribosyltransferase | Phosphate + Thymidine ⇌ deoxyribose-1-phosphate + Thymine | cytosol | 2.4.2.2, 2.4.2.4 | kpn:KPN_00335 or kox:KOX_10310 | -
5-Methylcytosine aminohydrolase | 5-Methylcytosine + H2O + H+ ⇌ Thymine + NH3 | cytosol | 3.5.4.1 | kox:KOX_04555 or kox:KOX_14050 | -
Cytidine:orthophosphate alpha-D-ribosyltransferase | Cytosine + Ribose 1-phosphate → Phosphate + Cytidine | cytosol | 2.4.2.2 | kpn:KPN_00335 | -
dCTP:cytidine 5'-phosphotransferase | dCTP + Cytidine ⇌ CMP + H+ + dCDP | cytosol | 2.7.1.48 | djj:COP05_03410 or kox:KOX_25245 | -
2'-Deoxycytidine diphosphate:oxidized-thioredoxin 2'-oxidoreductase | CDP + trdrd ⇌ dCDP + H2O + trdox | cytosol | 1.17.4.1 | koe:A225_4532 or mmc:Mmcs_1085 or jpo:G7058_09485 or kox:KOX_26140 or kox:KOX_00445 or klw:DA718_08690 | -
Cytidylate Kinase | ATP + H+ + dCMP ⇌ ADP + dCDP | cytosol | 2.7.4.14, 2.7.4.25 | kox:KOX_16005 | -
Dcdp Phosphotransferase | ATP + dCDP ⇌ dCTP + ADP | cytosol | 2.7.4.6 | kox:KOX_27290 | -
dCTP:uridine 5'-phosphotransferase | Uridine + dCTP ⇌ H+ + UMP + dCDP | cytosol | 2.7.1.48 | djj:COP05_03410 or kox:KOX_25245 | -
Ump Kinase | ATP + H+ + UMP ⇌ ADP + UDP | cytosol | 2.7.4.14, 2.7.4.22, 2.7.4.4 | kox:KOX_16005 or ror:RORB6_14255 | -
ITP:uridine 5'-phosphotransferase | ITP + Uridine ⇌ H+ + IDP + UMP | cytosol | 2.7.1.48 | djj:COP05_03410 or kox:KOX_25245 | -
ITP:cytidine 5'-phosphotransferase | ITP + Cytidine ⇌ CMP + H+ + IDP | cytosol | 2.7.1.48 | djj:COP05_03410 or kox:KOX_25245 | -
dUTP:uridine 5'-phosphotransferase | Uridine + dUTP ⇌ H+ + UMP + dUDP | cytosol | 2.7.1.48 | djj:COP05_03410 or kox:KOX_25245 | -
dGTP:uridine 5'-phosphotransferase | dGTP + Uridine ⇌ H+ + UMP + dGDP | cytosol | 2.7.1.48 | djj:COP05_03410 or kox:KOX_25245 | -
GTP:uridine 5'-phosphotransferase | GTP + Uridine ⇌ GDP + H+ + UMP | cytosol | 2.7.1.48 | djj:COP05_03410 or kox:KOX_25245 | -
UTP:uridine 5'-phosphotransferase | UTP + Uridine ⇌ UDP + H+ + UMP | cytosol | 2.7.1.48 | djj:COP05_03410 or kox:KOX_25245 | -
dTTP:uridine 5'-phosphotransferase | Uridine + TTP ⇌ H+ + UMP + dTDP | cytosol | 2.7.1.48 | djj:COP05_03410 or kox:KOX_25245 | -
ATP:uridine 5'-phosphotransferase | ATP + Uridine ⇌ ADP + H+ + UMP | cytosol | 2.7.1.48 | djj:COP05_03410 or kox:KOX_25245 | -
dATP:uridine 5'-phosphotransferase | dATP + Uridine ⇌ H+ + UMP + dADP | cytosol | 2.7.1.48 | djj:COP05_03410 or kox:KOX_25245 | -
dATP:cytidine 5'-phosphotransferase | dATP + Cytidine ⇌ CMP + H+ + dADP | cytosol | 2.7.1.48 | djj:COP05_03410 or kox:KOX_25245 | -
Thymidylate Kinase | ATP + H+ + dTMP ⇌ dTDP + ADP | cytosol | 2.7.4.12, 2.7.4.13, 2.7.4.9 | kox:KOX_17315 | -
Dtdp Phosphotransferase | ATP + dTDP ⇌ TTP + ADP | cytosol | 2.7.4.6 | kox:KOX_27290 | -
dTTP:cytidine 5'-phosphotransferase | TTP + Cytidine ⇌ CMP + H+ + dTDP | cytosol | 2.7.1.48 | djj:COP05_03410 or kox:KOX_25245 | -
dGTP:cytidine 5'-phosphotransferase | dGTP + Cytidine ⇌ CMP + H+ + dGDP | cytosol | 2.7.1.48 | djj:COP05_03410 or kox:KOX_25245 | -
2'-Deoxyuridine 5'-diphosphate:oxidized-thioredoxin | UDP + trdrd ⇌ dUDP + H2O + trdox | cytosol | 1.17.4.1 | koe:A225_4532 or mmc:Mmcs_1085 or jpo:G7058_09485 or kox:KOX_26140 or kox:KOX_00445 or klw:DA718_08690 | -
ATP:dUMP phosphotransferase | ATP + H+ + dUMP ⇌ ADP + dUDP | cytosol | 2.7.4.4, 2.7.4.9 | kox:KOX_17315 | -
Dudp Phosphotransferase | ATP + dUDP ⇌ ADP + dUTP | cytosol | 2.7.4.6 | kox:KOX_27290 | -
Dutp Pyrophosphatase | dUTP + H2O → dUMP + PPi + 2 H+ | cytosol | 3.6.1.19, 3.6.1.23 | kox:KOX_02715 or koe:A225_5661 or cst:CLOST_0588 | -
5'-Nucleotidase (Dump) | H2O + dUMP → Deoxyuridine + Phosphate | cytosol | 3.1.3.5 | bih:BIP78_1623 or koe:A225_0636 or csh:Closa_3590 or bln:Blon_2163 or kox:KOX_04655 or klw:DA718_08425 or kox:KOX_10270 or kox:KOX_01045 or kox:KOX_13075 | -
Deoxycytidine aminohydrolase | H2O + H+ + Deoxycytidine ⇌ NH3 + Deoxyuridine | cytosol | 3.5.4.14, 3.5.4.5 | koe:A225_4043 or dau:Daud_2046 | -
ATP:deoxyuridine 5'-phosphotransferase | ATP + Deoxyuridine ⇌ ADP + H+ + dUMP | cytosol | 2.7.1.21 | kox:KOX_23030 | -
5,10-Methylenetetrahydrofolate:dUMP C-methyltransferase | 5-10-Methylenetetrahydrofolate + dUMP → Dihydrofolate + dTMP | cytosol | 2.1.1.45 | lbj:LBJ_0746 or kox:KOX_01605 | -
5'-nucleotidase (dTMP) | dTMP + H2O → Thymidine + Phosphate | cytosol | 3.1.3.35, 3.1.3.5 | bih:BIP78_1623 or koe:A225_0636 or csh:Closa_3590 or bln:Blon_2163 or kox:KOX_04655 or klw:DA718_08425 or kox:KOX_10270 or kox:KOX_01045 or kox:KOX_13075 | -
ATP:thymidine 5'-phosphotransferase | Thymidine + ATP ⇌ dTMP + ADP + H+ | cytosol | 2.7.1.21 | kox:KOX_23030 | -
dUTP:cytidine 5'-phosphotransferase | dUTP + Cytidine ⇌ CMP + H+ + dUDP | cytosol | 2.7.1.48 | djj:COP05_03410 or kox:KOX_25245 | -
Dctp Deaminase | H2O + H+ + dCTP ⇌ NH3 + dUTP | cytosol | 3.5.4.13 | kox:KOX_25240 | -
Thioredoxin Reductase (Nadph) | NADPH + H+ + trdox ⇌ NADP + trdrd | cytosol | 1.6.4.5, 1.8.1.9 | kox:KOX_15885 or chy:CHY_0560 or git:C6V83_10585 or ipo:Ilyop_2474 or hdl:HALDL1_09755 or tac:Ta0984 or elm:ELI_0642 | -
UTP:cytidine 5'-phosphotransferase | UTP + Cytidine ⇌ UDP + CMP + H+ | cytosol | 2.7.1.48 | djj:COP05_03410 or kox:KOX_25245 | -
ATP:cytidine 5'-phosphotransferase | ATP + Cytidine ⇌ ADP + CMP + H+ | cytosol | 2.7.1.-, 2.7.1.213, 2.7.1.48 | djj:COP05_03410 or kox:KOX_25245 | -
GTP:cytidine 5'-phosphotransferase | GTP + Cytidine ⇌ GDP + CMP + H+ | cytosol | 2.7.1.-, 2.7.1.48 | djj:COP05_03410 or kox:KOX_25245 | -
(S)-dihydroorotate:quinone oxidoreductase | S-Dihydroorotate + Chinone ⇌ Orotate + Quinol | cytosol | 1.3.5.2 | kox:KOX_16135 | -
5'-Nucleotidase (Dcmp) | dCMP + H2O → Deoxycytidine + Phosphate | cytosol | 3.1.3.-, 3.1.3.5 | bih:BIP78_1623 or koe:A225_0636 or csh:Closa_3590 or bln:Blon_2163 or kox:KOX_04655 or klw:DA718_08425 or kox:KOX_10270 or kox:KOX_01045 or kox:KOX_13075 | -
Cytidine-5'-Monophosphate Phosphohydrolase | CMP + H2O → Cytidine + Phosphate | cytosol | 3.1.3.5, 3.1.3.91 | bih:BIP78_1623 or koe:A225_0636 or csh:Closa_3590 or bln:Blon_2163 or kox:KOX_04655 or kox:KOX_10270 or kox:KOX_01045 or kox:KOX_13075 | -
Cytidylate Kinase | ATP + CMP + H+ ⇌ ADP + CDP | cytosol | 2.7.4.14, 2.7.4.25 | kox:KOX_16005 | -
ATP:CDP phosphotransferase | ATP + CDP ⇌ ADP + CTP | cytosol | 2.7.4.6 | kox:KOX_27290 | -
Ctp Diphosphohydrolase (Diphosphate-Forming) | CTP + H2O → PPi + CMP + 2 H+ | cytosol | 3.6.1.-, 3.6.1.65, 3.6.1.8 | klw:DA718_05785 | -
CTP aminohydrolase | H2O + CTP + H+ ⇌ NH3 + UTP | cytosol | 3.5.4.13 | kox:KOX_25240 | -
CTP synthase | H2O + ATP + L-Glutamine + UTP → ADP + Phosphate + L-Glutamate + CTP + 2 H+ | cytosol | 6.3.4.2 | kox:KOX_01145 or hhm:BN341_18130 or dda:Dd703_3700 or kox:KOX_16375 | -
Utp:Ammonia Ligase (Adp-Forming) | ATP + NH3 + UTP → ADP + Phosphate + CTP + 2 H+ | cytosol | 6.3.4.2 | kox:KOX_01145 or hhm:BN341_18130 or dda:Dd703_3700 or kox:KOX_16375 | -
ATP:UDP phosphotransferase | ATP + UDP ⇌ ADP + UTP | cytosol | 2.7.4.6 | kox:KOX_27290 | -
Uridine triphosphate pyrophosphohydrolase | H2O + UTP → PPi + 2 H+ + UMP | cytosol | 3.6.1.19, 3.6.1.8 | klw:DA718_05785 | -
Ureidoacrylate Amidohydrolase | (2Z)-3-(carbamoylamino)prop-2-enoate + H2O → (2Z)-3-aminoprop-2-enoate + H+ + Carbamate | cytosol | 3.5.1.110 | aht:ANTHELSMS3_02580 or pri:PRIO_2645 or kox:KOX_16995 | -
Dihydropyrimidinase | Hydrouracil + H2O ⇌ 3-Ureidopropanoate + H+ | cytosol | 3.5.2.2 | koe:A225_3542 | -
Beta-ureidopropionase | H2O + 2 H+ + 3-Ureidopropanoate → CO2 + NH3 + beta-Alanine | cytosol | 3.5.1.6 | klw:DA718_20960 or kox:KOX_13725 or rbn:RBXJA2T_00395 | -
5,6-Dihydrothymine amidohydrolase | Dihydrothymine + H2O ⇌ 3-Ureidoisobutyrate + H+ | cytosol | 3.5.2.2 | koe:A225_3542 | -
3-Ureidoisobutyrate amidohydrolase | H2O + 2 H+ + 3-Ureidoisobutyrate → L-3-Amino-isobutyrate + CO2 + NH3 | cytosol | 3.5.1.6 | klw:DA718_20960 or kox:KOX_13725 or rbn:RBXJA2T_00395 | -
Atp:2'-Deoxy-5-Hydroxymethylcytidine-5'-Diphosphate Phosphotransferase | 2'-Deoxy-5-hydroxymethylcytidine-5'-diphosphate + ATP ⇌ 2'-Deoxy-5-hydroxymethylcytidine-5'-triphosphate + ADP | cytosol | 2.7.4.6 | kox:KOX_27290 | -
Cytidine-5'-Monophosphate Phosphoribohydrolase | H2O + CMP ⇌ Cytosine + alpha-D-Ribose 5-phosphate | cytosol | 3.2.2.10 | kox:KOX_01220 | -
Cytosine aminohydrolase | Cytosine + H2O + H+ → NH3 + Uracil | cytosol | 3.5.4.1 | kox:KOX_04555 or kox:KOX_14050 | -
ODCase | H+ + Orotidylic acid → CO2 + UMP | cytosol | 4.1.1.23 | kox:KOX_18440 | -
2',3'-Cyclic UMP 3'-nucleotidohydrolase | 2',3'-Cyclic UMP + H2O ⇌ 3'-UMP + H+ | cytosol | 3.1.4.16 | kll:BJF97_03440 | -
3'-nucleotidase (3'-UMP) | H2O + 3'-UMP → Phosphate + Uridine | cytosol | 3.1.3.6 | kll:BJF97_03440 | -
2',3'-Cyclic CMP 3'-nucleotidohydrolase | 2',3'-Cyclic CMP + H2O ⇌ 3'-CMP + H+ | cytosol | 3.1.4.16 | kll:BJF97_03440 | -
3'-nucleotidase (3'-cMP) | H2O + 3'-CMP → Phosphate + Cytidine | cytosol | 3.1.3.6 | kll:BJF97_03440 | -
Udpglucose Pyrophosphohydrolase | H2O + UDP-glucose → 2 H+ + Glucose-1-phosphate + UMP | cytosol | 3.6.1.45, 3.6.1.8, 3.6.1.9 | klw:DA718_05785 | -

Genes: kox:KOX_16980, kox:KOX_21490, kpe:KPK_4708, koe:A225_0840, haxi:HAALTHF_04080n, kox:KOX_02715, koe:A225_5661, cst:CLOST_0588, klw:DA718_00740, bih:BIP78_1623, koe:A225_0636, csh:Closa_3590, bln:Blon_2163, kox:KOX_04655, klw:DA718_08425, kox:KOX_10270, kox:KOX_01045, kox:KOX_13075, koe:A225_4059, koe:A225_4043, dau:Daud_2046, koe:A225_4532, mmc:Mmcs_1085, jpo:G7058_09485, kox:KOX_26140, kox:KOX_00445, klw:DA718_08690, lbj:LBJ_0746, kox:KOX_01605, kox:KOX_04555, kox:KOX_14050, kox:KOX_16005, ror:RORB6_14255, koc:AB185_08700, kom:HR38_07900, koe:A225_2291, aht:ANTHELSMS3_02580, pri:PRIO_2645, kox:KOX_16995, apv:Apar_0977, kox:KOX_07495, kox:KOX_07765, kox:KOX_10320, kox:KOX_10310, kox:KOX_01145, hhm:BN341_18130, dda:Dd703_3700, kox:KOX_16375, kox:KOX_27140, kox:KOX_15885, chy:CHY_0560, git:C6V83_10585, ipo:Ilyop_2474, hdl:HALDL1_09755, tac:Ta0984, elm:ELI_0642, kox:KOX_17315, acia:SE86_04515, mma:MM_1745, kpn:KPN_00335, klw:DA718_25790, kox:KOX_09290, smag:AN936_04810, koe:A225_3542, koc:AB185_25145, kox:KOX_16985, kox:KOX_27290, klw:DA718_20960, kox:KOX_13725, rbn:RBXJA2T_00395, kox:KOX_25805, koe:A225_4057, djj:COP05_03410, kox:KOX_25245, koc:AB185_25130, koc:AB185_25155, kox:KOX_23030, kox:KOX_01220, kox:KOX_18440, kll:BJF97_03440, klw:DA718_05785, kox:KOX_16135, kox:KOX_25240